Transport in Shigella flexneri 2a (genome 42897.88) (part 1 of 2)
Subsystem of BiGGr 42897_88, a genome-scale metabolic model of Shigella flexneri 2a (genome 42897.88). It holds 132 reactions and 93 genes.
The model file names no subsystems; reactions are grouped by the subsystem or pathway that their identifiers have in BiGG, VMH, KEGG or MetaCyc, so a group may be only a fragment of its pathway.

1. N-acetylmuramate transport via diffusion (extracellular to periplasm) (__Ecoli_panGEMs__ACMUMtex)
   N-Acetylmuramate [extracellular space] → N-Acetylmuramate [periplasm]
   Genes: KCNLKOCK_03057 or KCNLKOCK_02357 or KCNLKOCK_01313 or KCNLKOCK_00754

2. N-acetylmuramate transport via PEP:Pyr PTS (periplasm) (__Ecoli_panGEMs__ACMUMptspp)
   N-Acetylmuramate [periplasm] + phosphonatoenolpyruvate [cytosol] → N-acetyl-beta-muramate 6-phosphate [cytosol] + pyruvate [cytosol]
   Genes: KCNLKOCK_00566 and KCNLKOCK_00567 and KCNLKOCK_00568 and KCNLKOCK_00553

3. Nitrate reductase (Ubiquinol-8) (__Ecoli_panGEMs__NO3R1bpp)
   nitrate [periplasm] + ubiquinol-8 [cytosol] → H2O [periplasm] + nitrite [periplasm] + ubiquinone-8 [cytosol]
   Genes: KCNLKOCK_01371

4. Nitrite Reductase (Menaquinole-8, periplasm) (__Ecoli_panGEMs__NTRIR4pp)
   2 hydron [periplasm] + 3 menaquinol-8 [cytosol] + nitrite [periplasm] → 2 H2O [periplasm] + 3 menaquinone-8 [cytosol] + ammonium [periplasm]
   Genes: KCNLKOCK_03712 and KCNLKOCK_03711 and KCNLKOCK_03710 and KCNLKOCK_03709

5. DsbA protein reoxidation reaction (anaerobic) (__Ecoli_panGEMs__DSBAO2)
   Periplasmic protein disulfide isomerase I (reduced) [periplasm] + menaquinone-8 [cytosol] → Periplasmic protein disulfide isomerase I (oxidized) [periplasm] + menaquinol-8 [cytosol]
   Genes: KCNLKOCK_02016 and KCNLKOCK_03949

6. Nitrate reductase (Menaquinol-8) (periplasm) (__Ecoli_panGEMs__NO3R2pp)
   2 hydron [cytosol] + menaquinol-8 [cytosol] + nitrate [cytosol] → H2O [cytosol] + 2 hydron [periplasm] + menaquinone-8 [cytosol] + nitrite [cytosol]
   Genes: KCNLKOCK_01964 and KCNLKOCK_01961 and KCNLKOCK_01962 and KCNLKOCK_01963

7. Coprogen transport via ton system (extracellular) (__Ecoli_panGEMs__CPGNtonex)
   Coprogen [extracellular space] + hydron [periplasm] → Coprogen [periplasm] + hydron [cytosol]
   Genes: KCNLKOCK_02097 and KCNLKOCK_01934 and KCNLKOCK_04884 and KCNLKOCK_04883

8. Coprogen transport via ABC system (periplasm) (__Ecoli_panGEMs__CPGNabcpp)
   ATP(4-) [cytosol] + Coprogen [periplasm] + H2O [cytosol] → ADP(3-) [cytosol] + Coprogen [cytosol] + hydron [cytosol] + phosphate [cytosol]
   Genes: KCNLKOCK_03214 and KCNLKOCK_03212 and KCNLKOCK_03213

9. Nitrate reductase (Ubiquinol-8) (periplasm) (__Ecoli_panGEMs__NO3R1pp)
   2 hydron [cytosol] + nitrate [cytosol] + ubiquinol-8 [cytosol] → H2O [cytosol] + 2 hydron [periplasm] + nitrite [cytosol] + ubiquinone-8 [cytosol]
   Genes: KCNLKOCK_01964 and KCNLKOCK_01961 and KCNLKOCK_01962 and KCNLKOCK_01963

10. Fe-enterobactin transport via ton system (extracellular) (__Ecoli_panGEMs__FEENTERtonex)
   Fe-enterobactin [extracellular space] + hydron [periplasm] → Fe-enterobactin [periplasm] + hydron [cytosol]
   Genes: KCNLKOCK_02846 and KCNLKOCK_01934 and KCNLKOCK_04884 and KCNLKOCK_04883

11. Fe-enterobactin transport via ABC system (periplasm) (__Ecoli_panGEMs__FEENTERabcpp)
   ATP(4-) [cytosol] + Fe-enterobactin [periplasm] + H2O [cytosol] → ADP(3-) [cytosol] + Fe-enterobactin [cytosol] + hydron [cytosol] + phosphate [cytosol]
   Genes: KCNLKOCK_02838 and KCNLKOCK_02835 and KCNLKOCK_02837 and KCNLKOCK_02839

12. thymidine transport in via proton symport (periplasm) (THMDt2pp:2)
   hydron [periplasm] + thymidine [periplasm] ⇌ hydron [cytosol] + thymidine [cytosol]
   Genes: GAP

13. adenosine transport in via proton symport (periplasm) (ADNt2pp:2)
   adenosine [periplasm] + hydron [periplasm] ⇌ adenosine [cytosol] + hydron [cytosol]
   Genes: GAP

14. cytidine transport in via proton symport (periplasm) (CYTDt2pp:2)
   cytidine [periplasm] + hydron [periplasm] ⇌ cytidine [cytosol] + hydron [cytosol]
   Genes: GAP

15. Indole transport via proton symport, irreversible (periplasm) (INDOLEt2pp:2)
   hydron [cytosol] + 3H-indole [cytosol] → hydron [periplasm] + 3H-indole [periplasm]
   Genes: GAP

16. Ferroxamine (minus Fe3) secretion (to extracellular) (__Ecoli_panGEMs__FEOXAMUtex)
   Ferroxamine minus Fe(3) [periplasm] + hydron [periplasm] → Ferroxamine minus Fe(3) [extracellular space] + hydron [cytosol]

17. Fe(III)hydroxamate unloaded secretion (extracellular) (__Ecoli_panGEMs__FE3HOXUtpp)
   Fe(III)hydoxamate, unloaded [periplasm] + hydron [periplasm] → Fe(III)hydoxamate, unloaded [extracellular space] + hydron [cytosol]

18. Ferroxamine (minus Fe3) secretion (to periplasm) (__Ecoli_panGEMs__FEOXAMUtpp)
   Ferroxamine minus Fe(3) [cytosol] + hydron [periplasm] → Ferroxamine minus Fe(3) [periplasm] + hydron [cytosol]

19. Ferrichrome (minus Fe) secretion (to periplasm) (__Ecoli_panGEMs__FECRMUtpp)
   Ferrichrome minus Fe(III) [cytosol] + hydron [periplasm] → Ferrichrome minus Fe(III) [periplasm] + hydron [cytosol]

20. Ferrichrome (minus Fe) secretion (to extracellular) (__Ecoli_panGEMs__FECRMUtex)
   Ferrichrome minus Fe(III) [periplasm] + hydron [periplasm] → Ferrichrome minus Fe(III) [extracellular space] + hydron [cytosol]

21. Nitrite Reductase (Ubiquinole-8, periplasm) (__Ecoli_panGEMs__NTRIR3pp)
   2 hydron [periplasm] + nitrite [periplasm] + 3 ubiquinol-8 [cytosol] → 2 H2O [periplasm] + ammonium [periplasm] + 3 ubiquinone-8 [cytosol]
   Genes: KCNLKOCK_03712 and KCNLKOCK_03711 and KCNLKOCK_03710 and KCNLKOCK_03709

22. GlcNAc-anhMurNAc tripeptide transport in via proton symport (periplasm) (__Ecoli_panGEMs__AGM3Pt2pp)
   N-Acetyl-D-glucosamine(anhydrous)N-Acetylmuramyl-tripeptide [periplasm] + hydron [periplasm] → N-Acetyl-D-glucosamine(anhydrous)N-Acetylmuramyl-tripeptide [cytosol] + hydron [cytosol]
   Genes: KCNLKOCK_02972

23. GlcNAc-anhMurNAc tetrapeptide transport in via proton symport (periplasm) (__Ecoli_panGEMs__AGM4Pt2pp)
   N-Acetyl-D-glucosamine(anhydrous)N-Acetylmuramyl-tetrapeptide [periplasm] + hydron [periplasm] → N-Acetyl-D-glucosamine(anhydrous)N-Acetylmuramyl-tetrapeptide [cytosol] + hydron [cytosol]
   Genes: KCNLKOCK_02972

24. GlcNAc-anhMurNAc transport in via proton symport (periplasm) (__Ecoli_panGEMs__AGMt2pp)
   N-Acetyl-D-glucosamine(anhydrous)N-Acetylmuramic acid [periplasm] + hydron [periplasm] → N-Acetyl-D-glucosamine(anhydrous)N-Acetylmuramic acid [cytosol] + hydron [cytosol]
   Genes: KCNLKOCK_02972

25. Coprogen unloaded secretion (__Ecoli_panGEMs__CPGNUtpp)
   Coprogen unloaded (no Fe(III)) [cytosol] + hydron [periplasm] → Coprogen unloaded (no Fe(III)) [periplasm] + hydron [cytosol]

26. Coprogen unloaded secretion (extracellular) (__Ecoli_panGEMs__CPGNUtex)
   Coprogen unloaded (no Fe(III)) [periplasm] + hydron [periplasm] → Coprogen unloaded (no Fe(III)) [extracellular space] + hydron [cytosol]

27. Ferrichrome transport via ton system (extracellular) (__Ecoli_panGEMs__FECRMtonex)
   Ferrichrome [extracellular space] + hydron [periplasm] → Ferrichrome [periplasm] + hydron [cytosol]
   Genes: KCNLKOCK_01934 and KCNLKOCK_04884 and KCNLKOCK_04883 and KCNLKOCK_03215

28. Ferrichrome transport via ABC system (periplasm) (__Ecoli_panGEMs__FECRMabcpp)
   ATP(4-) [cytosol] + Ferrichrome [periplasm] + H2O [cytosol] → ADP(3-) [cytosol] + Ferrichrome [cytosol] + hydron [cytosol] + phosphate [cytosol]
   Genes: KCNLKOCK_03212 and KCNLKOCK_03213 and KCNLKOCK_03214

29. Aerobactin transport via ton system (extracellular) (__Ecoli_panGEMs__ARBTNtonex)
   Aerobactin [extracellular space] + hydron [periplasm] → Aerobactin [periplasm] + hydron [cytosol]

30. Aerobactin transport via ABC system (periplasm) (__Ecoli_panGEMs__ARBTNabcpp)
   Aerobactin [periplasm] + ATP(4-) [cytosol] + H2O [cytosol] → ADP(3-) [cytosol] + Aerobactin [cytosol] + hydron [cytosol] + phosphate [cytosol]
   Genes: KCNLKOCK_03214 and KCNLKOCK_03212 and KCNLKOCK_03213

31. Fe(III)hydroxamine transport via ton system (extracellular) (__Ecoli_panGEMs__FE3HOXtonex)
   Fe(III)hydroxamate [extracellular space] + hydron [periplasm] → Fe(III)hydroxamate [periplasm] + hydron [cytosol]
   Genes: KCNLKOCK_01934 and KCNLKOCK_04884 and KCNLKOCK_04883 and KCNLKOCK_03215

32. Ferric-dicitrate transport via ABC system (periplasm) (__Ecoli_panGEMs__FE3HOXabcpp)
   ATP(4-) [cytosol] + Fe(III)hydroxamate [periplasm] + H2O [cytosol] → ADP(3-) [cytosol] + Fe(III)hydroxamate [cytosol] + hydron [cytosol] + phosphate [cytosol]
   Genes: KCNLKOCK_03214 and KCNLKOCK_03213 and KCNLKOCK_03212

33. Fe(III)hydroxamate unloaded secretion (__Ecoli_panGEMs__FE3HOXUtex)
   Fe(III)hydoxamate, unloaded [cytosol] + hydron [periplasm] → Fe(III)hydoxamate, unloaded [periplasm] + hydron [cytosol]

34. Ferric 2,3-dihydroxybenzoylserine transport via ton system (extracellular) (__Ecoli_panGEMs__FE3DHBZStonex)
   Ferric 2,3-dihydroxybenzoylserine [extracellular space] + hydron [periplasm] → Ferric 2,3-dihydroxybenzoylserine [periplasm] + hydron [cytosol]
   Genes: (KCNLKOCK_01934 and KCNLKOCK_04884 and KCNLKOCK_04883 and KCNLKOCK_02545) or (KCNLKOCK_01934 and KCNLKOCK_04884 and KCNLKOCK_04883 and KCNLKOCK_00818)

35. Ferroxamine transport via ton system (extracellular) (__Ecoli_panGEMs__FEOXAMtonex)
   Generic ferrioxamine-Fe-III [extracellular space] + hydron [periplasm] → Generic ferrioxamine-Fe-III [periplasm] + hydron [cytosol]
   Genes: KCNLKOCK_03215 and KCNLKOCK_01934 and KCNLKOCK_04884 and KCNLKOCK_04883

36. Ferroxamine transport via ABC system (periplasm) (__Ecoli_panGEMs__FEOXAMabcpp)
   ATP(4-) [cytosol] + Generic ferrioxamine-Fe-III [periplasm] + H2O [cytosol] → ADP(3-) [cytosol] + Generic ferrioxamine-Fe-III [cytosol] + hydron [cytosol] + phosphate [cytosol]
   Genes: KCNLKOCK_03213 and KCNLKOCK_03212 and KCNLKOCK_03214

37. 2,3-diaminopropionate transport in via proton symport (__Ecoli_panGEMs__23DAPPAt2pp)
   2,3-diaminopropionate [periplasm] + hydron [periplasm] → 2,3-diaminopropionate [cytosol] + hydron [cytosol]

38. Fusidic acid transport via TolC system (__Ecoli_panGEMs__FUSAtpp)
   Fusidic acid [periplasm] + hydron [periplasm] → Fusidic acid [extracellular space] + hydron [cytosol]
   Genes: (KCNLKOCK_02941 and KCNLKOCK_04858 and KCNLKOCK_02942) or (KCNLKOCK_02941 and KCNLKOCK_04858 and KCNLKOCK_00521)

39. Fusidic acid transport via diffusion (extracellular to periplasm) (__Ecoli_panGEMs__FUSAtex)
   Fusidic acid [extracellular space] ⇌ Fusidic acid [periplasm]
   Genes: KCNLKOCK_00754 or KCNLKOCK_02357 or KCNLKOCK_01313 or KCNLKOCK_03057

40. 1-O-methyl-Beta-D-glucuronate transport via proton symport (periplasm) (__Ecoli_panGEMs__METGLCURt2pp)
   hydron [periplasm] + 1-O-methyl-Beta-D-glucuronate [periplasm] → hydron [cytosol] + 1-O-methyl-Beta-D-glucuronate [cytosol]
   Genes: KCNLKOCK_01499

41. Ferric-dicitrate transport via ton system (extracellular) (__Ecoli_panGEMs__FE3DCITtonex)
   Fe(III)dicitrate [extracellular space] + hydron [periplasm] → Fe(III)dicitrate [periplasm] + hydron [cytosol]
   Genes: GAP

42. Iron transport from ferric-dicitrate via ABC system (periplasm) (__Ecoli_panGEMs__FE3DCITabcpp)
   ATP(4-) [cytosol] + Fe(III)dicitrate [periplasm] + H2O [cytosol] → ADP(3-) [cytosol] + 2 citrate(3-) [cytosol] + iron(3+) [cytosol] + hydron [cytosol] + phosphate [cytosol]
   Genes: GAP

43. Nitrate reductase (Menaquinol-8) (periplasm) (__Ecoli_panGEMs__NO3R2bpp)
   menaquinol-8 [cytosol] + nitrate [periplasm] → H2O [periplasm] + menaquinone-8 [cytosol] + nitrite [periplasm]
   Genes: KCNLKOCK_00766 and KCNLKOCK_00769 and KCNLKOCK_00770

44. L-ascorbate transport via PEP:Pyr PTS (periplasm) (__Ecoli_panGEMs__ASCBptspp)
   L-ascorbic acid [periplasm] + phosphonatoenolpyruvate [cytosol] → L-ascorbate-6-phosphate [cytosol] + pyruvate [cytosol]
   Genes: KCNLKOCK_03445 and KCNLKOCK_03447 and KCNLKOCK_00568 and KCNLKOCK_00567 and KCNLKOCK_03446

45. Maltotriose transport via diffusion (extracellular to periplasm) irreversible (__Ecoli_panGEMs__MALTTRtexi)
   Maltotriose [extracellular space] → Maltotriose [periplasm]
   Genes: KCNLKOCK_03671

46. Maltotriose transport via ABC system (periplasm) (__Ecoli_panGEMs__MALTTRabcpp)
   ATP(4-) [cytosol] + H2O [cytosol] + Maltotriose [periplasm] → ADP(3-) [cytosol] + hydron [cytosol] + Maltotriose [cytosol] + phosphate [cytosol]
   Genes: KCNLKOCK_03669 and KCNLKOCK_03670 and KCNLKOCK_03668 and KCNLKOCK_03667

47. MaltotetraoseMaltotriose transport via diffusion (extracellular to periplasm) irreversible (__Ecoli_panGEMs__MALTTTRtexi)
   Maltotetraose [extracellular space] → Maltotetraose [periplasm]
   Genes: KCNLKOCK_03671

48. Maltotetraose transport via ABC system (periplasm) (__Ecoli_panGEMs__MALTTTRabcpp)
   ATP(4-) [cytosol] + H2O [cytosol] + Maltotetraose [periplasm] → ADP(3-) [cytosol] + hydron [cytosol] + Maltotetraose [cytosol] + phosphate [cytosol]
   Genes: KCNLKOCK_03668 and KCNLKOCK_03667 and KCNLKOCK_03669 and KCNLKOCK_03670

49. MaltopentaoseMaltotriose transport via diffusion (extracellular to periplasm) irreversible (__Ecoli_panGEMs__MALTPTtexi)
   Maltopentaose [extracellular space] → Maltopentaose [periplasm]
   Genes: KCNLKOCK_03671

50. Maltopentaose transport via ABC system (periplasm) (__Ecoli_panGEMs__MALTPTabcpp)
   ATP(4-) [cytosol] + H2O [cytosol] + Maltopentaose [periplasm] → ADP(3-) [cytosol] + hydron [cytosol] + Maltopentaose [cytosol] + phosphate [cytosol]
   Genes: KCNLKOCK_03670 and KCNLKOCK_03667 and KCNLKOCK_03668 and KCNLKOCK_03669

51. Thiosulfate transport via diffusion (extracellular to periplasm) (__Ecoli_panGEMs__TSULtex)
   Thiosulfate [extracellular space] ⇌ Thiosulfate [periplasm]
   Genes: KCNLKOCK_03057 or KCNLKOCK_02357 or KCNLKOCK_01313 or KCNLKOCK_00754

52. Thiosulfate transport via ABC system (periplasm) (__Ecoli_panGEMs__TSULabcpp)
   ATP(4-) [cytosol] + H2O [cytosol] + Thiosulfate [periplasm] → ADP(3-) [cytosol] + hydron [cytosol] + phosphate [cytosol] + Thiosulfate [cytosol]
   Genes: (KCNLKOCK_00559 and KCNLKOCK_00560 and KCNLKOCK_00558 and KCNLKOCK_03878) or (KCNLKOCK_00560 and KCNLKOCK_00557 and KCNLKOCK_00558 and KCNLKOCK_00559)

53. Lipid (cold) A transport via ABC system (periplasm) (__Ecoli_panGEMs__LIPACabcpp)
   ATP(4-) [cytosol] + H2O [cytosol] + Cold adapted KDO(2)-lipid (A) [cytosol] → ADP(3-) [cytosol] + hydron [cytosol] + Cold adapted KDO(2)-lipid (A) [periplasm] + phosphate [cytosol]
   Genes: KCNLKOCK_02373

54. Cold lipid A transport via ABC system (periplasm to extracellular) (__Ecoli_panGEMs__CLIPAabctex)
   ATP(4-) [cytosol] + H2O [cytosol] + Cold adapted KDO(2)-lipid (A) [periplasm] → ADP(3-) [cytosol] + hydron [cytosol] + Cold adapted KDO(2)-lipid (A) [extracellular space] + phosphate [cytosol]
   Genes: KCNLKOCK_03612 and KCNLKOCK_03611 and KCNLKOCK_04682 and KCNLKOCK_04680 and KCNLKOCK_04681 and KCNLKOCK_03306 and KCNLKOCK_02674

55. D-methionine transport via diffusion (extracellular to periplasm) (__Ecoli_panGEMs__METDtex)
   D-Methionine [extracellular space] ⇌ D-Methionine [periplasm]
   Genes: KCNLKOCK_03057 or KCNLKOCK_02357 or KCNLKOCK_01313 or KCNLKOCK_00754

56. D-methionine transport via ABC system (periplasm) (__Ecoli_panGEMs__METDabcpp)
   ATP(4-) [cytosol] + H2O [cytosol] + D-Methionine [periplasm] → ADP(3-) [cytosol] + hydron [cytosol] + D-Methionine [cytosol] + phosphate [cytosol]
   Genes: KCNLKOCK_03166 and KCNLKOCK_03165 and KCNLKOCK_03167

57. 1,4-alpha-D-glucan transport via diffusion (extracellular to periplasm) irreversible (__Ecoli_panGEMs__14GLUCANtexi)
   1,4-alpha-D-glucan [extracellular space] → 1,4-alpha-D-glucan [periplasm]
   Genes: KCNLKOCK_03671

58. 1,4-alpha-D-glucan transport via ABC system (periplasm) (__Ecoli_panGEMs__14GLUCANabcpp)
   1,4-alpha-D-glucan [periplasm] + ATP(4-) [cytosol] + H2O [cytosol] → 1,4-alpha-D-glucan [cytosol] + ADP(3-) [cytosol] + hydron [cytosol] + phosphate [cytosol]
   Genes: KCNLKOCK_03667 and KCNLKOCK_03669 and KCNLKOCK_03670 and KCNLKOCK_03668

59. LalaDgluMdapDala (pentapeptide) transport via diffusion (extracellular to periplasm) (__Ecoli_panGEMs__4PEPTtex)
   L-alanine-D-glutamate-meso-2,6-diaminoheptanedioate-D-alanine [extracellular space] ⇌ L-alanine-D-glutamate-meso-2,6-diaminoheptanedioate-D-alanine [periplasm]
   Genes: KCNLKOCK_03057 or KCNLKOCK_02357 or KCNLKOCK_01313 or KCNLKOCK_00754

60. Tetrapeptide (LalaDgluMdapDala) transport via ABC system (periplasm) (__Ecoli_panGEMs__4PEPTabcpp)
   L-alanine-D-glutamate-meso-2,6-diaminoheptanedioate-D-alanine [periplasm] + ATP(4-) [cytosol] + H2O [cytosol] → L-alanine-D-glutamate-meso-2,6-diaminoheptanedioate-D-alanine [cytosol] + ADP(3-) [cytosol] + hydron [cytosol] + phosphate [cytosol]
   Genes: (KCNLKOCK_01946 and KCNLKOCK_01942 and KCNLKOCK_01945 and KCNLKOCK_01944 and KCNLKOCK_01943) or (KCNLKOCK_00794 and KCNLKOCK_00791 and KCNLKOCK_00793 and KCNLKOCK_00792)

61. LalaDgluMdap (tripeptide) transport via diffusion (extracellular to periplasm) (__Ecoli_panGEMs__3PEPTtex)
   L-alanine-D-glutamate-meso-2,6-diaminoheptanedioate [extracellular space] ⇌ L-alanine-D-glutamate-meso-2,6-diaminoheptanedioate [periplasm]
   Genes: KCNLKOCK_03057 or KCNLKOCK_02357 or KCNLKOCK_01313 or KCNLKOCK_00754

62. Tripeptide (LalaDgluMdap) transport via ABC system (periplasm) (__Ecoli_panGEMs__3PEPTabcpp)
   L-alanine-D-glutamate-meso-2,6-diaminoheptanedioate [periplasm] + ATP(4-) [cytosol] + H2O [cytosol] → L-alanine-D-glutamate-meso-2,6-diaminoheptanedioate [cytosol] + ADP(3-) [cytosol] + hydron [cytosol] + phosphate [cytosol]
   Genes: (KCNLKOCK_01944 and KCNLKOCK_01942 and KCNLKOCK_01945 and KCNLKOCK_01285 and KCNLKOCK_01943) or (KCNLKOCK_00794 and KCNLKOCK_00791 and KCNLKOCK_00793 and KCNLKOCK_00792) or (KCNLKOCK_01944 and KCNLKOCK_01942 and KCNLKOCK_01943 and KCNLKOCK_01945 and KCNLKOCK_01946)

63. GlcNAc-anhMurNAc transport via diffusion (extracellular to periplasm) (__Ecoli_panGEMs__ANHGMtex)
   N-Acetyl-D-glucosamine(anhydrous)N-Acetylmuramic acid [extracellular space] ⇌ N-Acetyl-D-glucosamine(anhydrous)N-Acetylmuramic acid [periplasm]
   Genes: KCNLKOCK_03057 or KCNLKOCK_02357 or KCNLKOCK_01313 or KCNLKOCK_00754

64. Transport (cytoplasm to periplasm) (__Ecoli_panGEMs__ULA4Ntppi)
   Undecaprenyl phosphate-4-amino-4-deoxy-L-arabinose [cytosol] → Undecaprenyl phosphate-4-amino-4-deoxy-L-arabinose [periplasm]
   Genes: KCNLKOCK_00712 and KCNLKOCK_00713

65. 2-Acyl-sn-glycero-3-phosphoethanolamine (n-C12:0) transporter via facilitated diffusion (periplasm) (__Ecoli_panGEMs__2AGPE120tipp)
   2-Acyl-sn-glycero-3-phosphoethanolamine (n-C12:0) [periplasm] → 2-Acyl-sn-glycero-3-phosphoethanolamine (n-C12:0) [cytosol]
   Genes: KCNLKOCK_00155

66. 2-Acyl-sn-glycero-3-phosphatidate (n-C12:0) transporter via facilitated diffusion (periplasm) (__Ecoli_panGEMs__2AGPA120tipp)
   2-dodecanoyl-sn-glycerol 3-phosphate [periplasm] → 2-dodecanoyl-sn-glycerol 3-phosphate [cytosol]
   Genes: KCNLKOCK_00155

67. 2-Acyl-sn-glycero-3-phosphoglycerol (n-C18:0) transporter via facilitated diffusion (periplasm) (__Ecoli_panGEMs__2AGPG180tipp)
   2-Acyl-sn-glycero-3-phosphoglycerol (n-C18:0) [periplasm] → 2-Acyl-sn-glycero-3-phosphoglycerol (n-C18:0) [cytosol]
   Genes: KCNLKOCK_00155

68. 2-Acyl-sn-glycero-3-phosphoglycerol (n-C14:1) transporter via facilitated diffusion (periplasm) (__Ecoli_panGEMs__2AGPG141tipp)
   2-Acyl-sn-glycero-3-phosphoglycerol (n-C14:1) [periplasm] → 2-Acyl-sn-glycero-3-phosphoglycerol (n-C14:1) [cytosol]
   Genes: KCNLKOCK_00155

69. 2-Acyl-sn-glycero-3-phosphoglycerol (n-C16:1) transporter via facilitated diffusion (periplasm) (__Ecoli_panGEMs__2AGPG161tipp)
   2-Acyl-sn-glycero-3-phosphoglycerol (n-C16:1) [periplasm] → 2-Acyl-sn-glycero-3-phosphoglycerol (n-C16:1) [cytosol]
   Genes: KCNLKOCK_00155

70. 2-Acyl-sn-glycero-3-phosphoglycerol (n-C18:1) transporter via facilitated diffusion (periplasm) (__Ecoli_panGEMs__2AGPG181tipp)
   2-Acyl-sn-glycero-3-phosphoglycerol (n-C18:1) [periplasm] → 2-Acyl-sn-glycero-3-phosphoglycerol (n-C18:1) [cytosol]
   Genes: KCNLKOCK_00155

71. Phosphatidylglycerol transport via ABC system (n-C16:1, periplasm) (__Ecoli_panGEMs__PG161abcpp)
   ATP(4-) [cytosol] + H2O [cytosol] + Phosphatidylglycerol (dihexadec-9-enoyl, n-C16:1) [cytosol] → ADP(3-) [cytosol] + hydron [cytosol] + Phosphatidylglycerol (dihexadec-9-enoyl, n-C16:1) [periplasm] + phosphate [cytosol]
   Genes: KCNLKOCK_02373

72. Phosphatidylglycerophosphate transport via ABC system (n-C12:0, periplasm) (__Ecoli_panGEMs__PGP120abcpp)
   ATP(4-) [cytosol] + H2O [cytosol] + Phosphatidylglycerophosphate (didodecanoyl, n-C12:0) [cytosol] → ADP(3-) [cytosol] + hydron [cytosol] + Phosphatidylglycerophosphate (didodecanoyl, n-C12:0) [periplasm] + phosphate [cytosol]
   Genes: KCNLKOCK_02373